EMBL GEMs Helicobacter cinaedi CCUG 18818 ATCC BAA 847: Lipopolysaccharide Biosynthesis / Recycling
Organism: Helicobacter cinaedi CCUG 18818 ATCC BAA 847
33 reactions and 19 genes.
The model file names no subsystems; reactions are grouped by the subsystem or pathway that their identifiers have in BiGG, VMH, KEGG or MetaCyc, so a group may be only a fragment of its pathway.

1. 3-deoxy -D-manno-octulosonic -acid 8-phosphate synthase, EC 2.5.1.55
   D-Arabinose 5-phosphate + H2O + Phosphoenolpyruvate -> 3-Deoxy-D-manno-octulosonate 8-phosphate + Phosphate  (cytosol)
   Genes: WP_014666659.1

2. 3-deoxy-manno-octulosonate-8-phosphatase, EC 3.1.3.45
   H2O + 3-Deoxy-D-manno-octulosonate 8-phosphate -> 3-Deoxy-D-manno-2-octulosonate + Phosphate  (cytosol)
   Genes: WP_002955911.1

3. Sedoheptulose 7-phosphate isomerase, EC 5.3.1.28
   Sedoheptulose 7-phosphate -> D-Glycero-D-manno-heptose 7-phosphate  (cytosol)
   Genes: WP_002957003.1

4. D-glycero-D-manno-heptose 7-phosphate kinase
   ATP + D-Glycero-D-manno-heptose 7-phosphate -> ADP + D-Glycero-D-manno-heptose 1,7-bisphosphate + H+  (cytosol)
   Genes: WP_014666447.1

5. D-glycero-D-manno-heptose 1,7-bisphosphate phosphatase
   D-Glycero-D-manno-heptose 1,7-bisphosphate + H2O -> D-Glycero-D-manno-heptose 1-phosphate + Phosphate  (cytosol)
   Genes: WP_002957000.1

6. D-glycero-D-manno-hepose 1-phosphate adenyltransferase, EC 2.7.7.70
   ATP + D-Glycero-D-manno-heptose 1-phosphate + H+ -> ADP-D-glycero-D-manno-heptose + Diphosphate  (cytosol)
   Genes: WP_014666447.1

7. ADP-D-glycero-D-manno-heptose epimerase, EC 5.1.3.20
   ADP-D-glycero-D-manno-heptose -> ADP-L-glycero-D-manno-heptose  (cytosol)
   Genes: WP_002957001.1

8. Heptosyltransferase I (LPS core synthesis) (glucosediaminyl)
   ADP-L-glycero-D-manno-heptose + KDO(2)-lipid (A) (glucosediaminyl) -> ADP + H+ + Heptosyl-kdo2-lipidA (glucosediaminyl)  (cytosol)

9. Heptosyltransferase II (LPS core synthesis) (glucosediaminyl)
   ADP-L-glycero-D-manno-heptose + Heptosyl-kdo2-lipidA (glucosediaminyl) -> ADP + H+ + Heptosyl-heptosyl-kdo2-lipidA (glucosediaminyl)  (cytosol)
   Genes: WP_081445327.1

10. Glucosyltransferase (LPS core synthesis) (glucosediamine) (glucosyl-(1->4Hep1)-heptosyl-(1->3)-heptosyl-(1->5)-kdo2-lipidA)
   UDPglucose + Heptosyl-heptosyl-kdo2-lipidA (glucosediaminyl) -> H+ + UDP + Glucosyl-heptosyl-heptosyl-kdo2-lipidA (glucosediamine)  (cytosol)
   Genes: WP_015453783.1

11. Heptosyltransferase (LPS core synthesis) (glucosediamine) (heptosyl-(1->3Hep2)-glucosyl-(1->4Hep1)-heptosyl-(1->3)-heptosyl-(1->5)-kdo2-lipidA)
   ADP-L-glycero-D-manno-heptose + Glucosyl-heptosyl-heptosyl-kdo2-lipidA (glucosediamine) -> ADP + H+ + Heptosyl-glucosyl-heptosyl-heptosyl-kdo2-lipidA (glucosediamine)  (cytosol)

12. Geobacter metallireucens modelified lipid A transport via ABC system (periplasm)
   ATP [cytosol] + H2O [cytosol] + Heptosyl-glucosyl-heptosyl-heptosyl-kdo2-lipidA (glucosediamine) [cytosol] -> ADP [cytosol] + H+ [cytosol] + Phosphate [cytosol] + Heptosyl-glucosyl-heptosyl-heptosyl-kdo2-lipidA (glucosediamine) [periplasm]
   Genes: WP_015453843.1

13. 4-amino-4-deoxy-L-arabinotransferase (LPS lipid A modification, periplasmic face of membrane))
   Undecaprenyl phosphate-4-amino-4-deoxy-L-arabinose + Heptosyl-glucosyl-heptosyl-heptosyl-kdo2-lipidA (glucosediamine) -> Undecaprenyl phosphate + 4-Amino-4-deoxy-L-arabinose modified core oligosaccharide lipid A (G. metallireducens, variant 2)  (periplasm)

14. G. metallireducens core lipid A transport via ABC system (periplasm to extracellular)
   ATP [cytosol] + H2O [cytosol] + 4-Amino-4-deoxy-L-arabinose modified core oligosaccharide lipid A (G. metallireducens, variant 2) [periplasm] -> ADP [cytosol] + H+ [cytosol] + Phosphate [cytosol] + 4-Amino-4-deoxy-L-arabinose modified core oligosaccharide lipid A (G. metallireducens, variant 2) [extracellular space]

15. Undecaprenyl phosphate transport (cytoplasm to periplasm)
   Undecaprenyl phosphate [periplasm] -> Undecaprenyl phosphate [cytosol]

16. Undecaprenyl phosphate-L-Ara4FN transferase
   Undecaprenyl phosphate + Uridine 5''-diphospho-{beta}-4-deoxy-4-formamido-L-arabinose -> Undecaprenyl phosphate-4-amino-4-formyl-L-arabinose + UDP  (cytosol)
   Genes: WP_002956951.1

17. Undecaprenyl phosphate-L-Ara4FN formylase
   H2O + Undecaprenyl phosphate-4-amino-4-formyl-L-arabinose -> Formate + Undecaprenyl phosphate-4-amino-4-deoxy-L-arabinose  (cytosol)

18. Transport (cytoplasm to periplasm)
   Undecaprenyl phosphate-4-amino-4-deoxy-L-arabinose [cytosol] -> Undecaprenyl phosphate-4-amino-4-deoxy-L-arabinose [periplasm]

19. UDP-N-acetylglucosamine 3-dehydrogenase, NAD-dependent
   NAD+ + UDP-N-acetyl-D-glucosamine <-> H+ + NADH + UDP-2-acetamido-2-deoxy-alpha-D-ribo-hexopyranos-3-ulose  (cytosol)
   Genes: WP_002957274.1

20. UDP-2-acetamido-2-deoxy-alpha-D-ribo-hexopyranos-3-ulose 3-aminotransferase
   L-Glutamate + UDP-2-acetamido-2-deoxy-alpha-D-ribo-hexopyranos-3-ulose <-> 2-Oxoglutarate + UDP-2-N-acetylglucose-2,3-diamine  (cytosol)
   Genes: WP_002957273.1

21. UDP-4''-ketopentose:UDP-4-amino-4-deoxy-L-arabinose aminotransferase, EC 2.6.1.87
   L-Glutamate + UDP-4-keto-pyranose <-> 2-Oxoglutarate + Uridine 5''-diphospho-{beta}-4-deoxy-4-amino-L-arabinose  (cytosol)
   Genes: WP_002956455.1 or WP_014666839.1 or WP_015453372.1

22. UDP-L-Ara4N formyltransferase, EC 2.1.2.13
   10-Formyltetrahydrofolate + Uridine 5''-diphospho-{beta}-4-deoxy-4-amino-L-arabinose -> H+ + 5,6,7,8-Tetrahydrofolate + Uridine 5''-diphospho-{beta}-4-deoxy-4-formamido-L-arabinose  (cytosol)
   Genes: WP_002956476.1 or WP_015453399.1

23. UDP-2-N-acetylglucose-2,3-diamine acyltransferase
   (R)-3-Hydroxytetradecanoyl-[acyl-carrier protein] + UDP-2-N-acetylglucose-2,3-diamine <-> Acyl carrier protein + H+ + UDP-3-N-(3-hydroxytetradecanoyl)-2-N-acetylglucosediamine  (cytosol)

24. UDP-3-N-2-N-acetylglucosediamine deacetylase
   H2O + UDP-3-N-(3-hydroxytetradecanoyl)-2-N-acetylglucosediamine -> Acetate + UDP-3-N-(3-hydroxytetradecanoyl)-glucose-2,3-diamine  (cytosol)

25. UDP-3-N-(3-hydroxymyristoyl)glucosediamine 2-N-acyltransferase
   (R)-3-Hydroxytetradecanoyl-[acyl-carrier protein] + UDP-3-N-(3-hydroxytetradecanoyl)-glucose-2,3-diamine -> Acyl carrier protein + H+ + UDP-2,3-bis(3-hydroxytetradecanoyl)glucosediamine  (cytosol)

26. Lipid A disaccaride synthase (glucosediaminyl)
   2,3-Bis(3-hydroxytetradecanoyl)-beta-D-glucosediamine 1-phosphate + UDP-2,3-bis(3-hydroxytetradecanoyl)glucosediamine -> H+ + UDP + Lipid A Disaccharide (glucosediaminyl)  (cytosol)

27. Tetraacyldisaccharide 4'kinase (glucosediaminyl)
   ATP + Lipid A Disaccharide (glucosediaminyl) -> ADP + H+ + 2,3,2'3'-Tetrakis(beta-hydroxymyristoyl)-D-glucosaminyl-1,6-beta-D-glucosediaminyl 1,4'-bisphosphate  (cytosol)
   Genes: WP_002956156.1

28. 3-deoxy-D-manno-octulosonic acid transferase (glucosediaminyl)
   CMP-3-deoxy-D-manno-octulosonate + 2,3,2'3'-Tetrakis(beta-hydroxymyristoyl)-D-glucosaminyl-1,6-beta-D-glucosediaminyl 1,4'-bisphosphate -> CMP + H+ + KDO-lipid IV(A) (glucosediaminyl)  (cytosol)

29. 3-deoxy-D-manno-octulosonic acid transferase (glucosediaminyl)
   CMP-3-deoxy-D-manno-octulosonate + KDO-lipid IV(A) (glucosediaminyl) -> CMP + H+ + KDO(2)-lipid IV(A) (glucosediaminyl)  (cytosol)

30. Endotoxin Synthesis (lauroyl transferase) (glucosediaminyl)
   Dodecanoyl-ACP (n-C12:0ACP) + KDO(2)-lipid IV(A) (glucosediaminyl) -> Acyl carrier protein + KDO(2)-lipid IV(A) with laurate (glucosediaminyl)  (cytosol)
   Genes: WP_002956213.1

31. Endotoxin Synthesis (myristoyl transferase) (glucosediaminyl)
   Myristoyl-ACP (n-C14:0ACP) + KDO(2)-lipid IV(A) with laurate (glucosediaminyl) -> Acyl carrier protein + KDO(2)-lipid (A) (glucosediaminyl)  (cytosol)

32. UDP-N-2,N-3-di-(3-hydroxyacyl)glucosediamine pyrophosphatase
   H2O + UDP-2,3-bis(3-hydroxytetradecanoyl)glucosediamine -> 2 H+ + UMP + 2,3-Bis(3-hydroxytetradecanoyl)-beta-D-glucosediamine 1-phosphate  (cytosol)

33. UDP-glucuronate C-4'' decarboxylase, EC 1.1.1.305
   NAD+ + UDP-D-glucuronate -> CO2 + NADH + UDP-4-keto-pyranose  (cytosol)
   Genes: WP_015453399.1